Ubiquinone and other terpenoid-quinone biosynthesis in Clostridium beijerinckii
Subsystem of KBase model GCF_000833105.2, a genome-scale metabolic model of Clostridium beijerinckii. It holds 12 reactions and 6 genes.
The model file names no subsystems; reactions are grouped by the subsystem or pathway that their identifiers have in BiGG, VMH, KEGG or MetaCyc, so a group may be only a fragment of its pathway.

reaction | equation | compartment | EC | gene rule | PMID
L-Tyrosine:2-oxoglutarate aminotransferase | 2-Oxoglutarate + L-Tyrosine ⇌ L-Glutamate + p-hydroxyphenylpyruvate | cytosol | 2.6.1.1, 2.6.1.5, 2.6.1.57 | (LF65_RS22170 and LF65_RS26085 and LF65_RS22720 and LF65_RS23590) or LF65_RS26085 or (LF65_RS07075 and LF65_RS09610) | -
(1R,6R)-6-hydroxy-2-succinylcyclohexa-2,4-diene-1-carboxylate hydrolyase (2-succinylbenzoate-forming) | SHCHC → H2O + Succinylbenzoate | cytosol | 4.2.1.113 | - | -
O-Succinylbenzoate:CoA ligase (AMP-forming) | ATP + CoA + Succinylbenzoate → PPi + AMP + H+ + Succinylbenzoyl-CoA | cytosol | 6.2.1.26 | - | -
O-Succinylbenzoyl-CoA 1,4-dihydroxy-2-naphthoate-lyase | Succinylbenzoyl-CoA → CoA + 1-4-Dihydroxy-2-naphthoate | cytosol | 4.1.3.36 | - | -
chorismate pyruvate-lyase (4-hydroxybenzoate-forming) | Chorismate → Pyruvate + 4-Hydroxybenzoate | cytosol | 4.1.3.40 | - | -
all-trans-octaprenyl-diphosphate:4-hydroxybenzoate 3-octaprenyltransferase | 4-Hydroxybenzoate + Farnesylfarnesylgeraniol → PPi + H+ + 3-Octaprenyl-4-hydroxybenzoate | cytosol | 2.5.1.-, 2.5.1.39 | - | -
3-octaprenyl-4-hydroxybenzoate carboxy-lyase | H+ + 3-Octaprenyl-4-hydroxybenzoate → CO2 + 2-Octaprenylphenol | cytosol | 4.1.1.- | - | -
S-adenosyl-L-methionine:3-(all-trans-octaprenyl)benzene-1,2-diol 2-O-methyltransferase | S-Adenosyl-L-methionine + 2-Octaprenyl-6-hydroxyphenol → S-Adenosyl-homocysteine + H+ + 2-Octaprenyl-6-methoxyphenol | cytosol | 2.1.1.222 | - | -
rxn03397_c0 | S-Adenosyl-L-methionine + 2-Octaprenyl-6-methoxy-1,4-benzoquinone → S-Adenosyl-homocysteine + H+ + 2-Octaprenyl-3-methyl-6-methoxy-1,4-benzoquinone | cytosol | 2.1.1.201 | - | -
2-Octaprenyl-3-methyl-6-methoxy-1,4-benzoquinone ,NADPH2:oxygen oxidoreductase | NADPH + O2 + H+ + 2-Octaprenyl-3-methyl-6-methoxy-1,4-benzoquinone → H2O + NADP + 2-Octaprenyl-3-methyl-5-hydroxy-6-methoxy-1,4-benzoquinone | cytosol | 1.14.13.- | - | -
3-demethylubiquinone-9 3-o-methyltransferase | S-Adenosyl-L-methionine + 2-Octaprenyl-3-methyl-5-hydroxy-6-methoxy-1,4-benzoquinone → S-Adenosyl-homocysteine + H+ + Ubiquinone-8 | cytosol | 2.1.1.64 | - | -
Chorismate hydroxymutase | Chorismate → Isochorismate | cytosol | 5.4.4.2, 5.4.99.6 | - | -

Genes: LF65_RS22170, LF65_RS26085, LF65_RS22720, LF65_RS23590, LF65_RS07075, LF65_RS09610